Phenylalanine metabolism in Nitrosococcus watsonii C-113
Subsystem of KBase model GCF_000143085.1, a genome-scale metabolic model of Nitrosococcus watsonii C-113. It holds 3 reactions and 6 genes.
The model file names no subsystems; reactions are grouped by the subsystem or pathway that their identifiers have in BiGG, VMH, KEGG or MetaCyc, so a group may be only a fragment of its pathway.

- H2O + H+ + 2-Phenylacetamide ⇌ NH3 + PACT in the cytosol. 2-phenylacetamide amidohydrolase (EC 3.5.1.4), encoded by NWAT_RS01550 and NWAT_RS03355.
- NAD + 4 H+ + (3S)-3-Hydroxyadipyl-CoA ⇌ NADH + 3-Oxoadipyl-CoA in the cytosol. (S)-3-hydroxyacyl-CoA:NAD+ oxidoreductase (EC 1.1.1.157, 1.1.1.35), encoded by NWAT_RS11200 and NWAT_RS06815.
- 2-Oxoglutarate + L-Phenylalanine ⇌ L-Glutamate + Phenylpyruvate in the cytosol. L-Phenylalanine:2-oxoglutarate aminotransferase (EC 2.6.1.1, 2.6.1.5, 2.6.1.57), encoded by NWAT_RS00830 and NWAT_RS01535.

Genes: NWAT_RS01550, NWAT_RS03355, NWAT_RS11200, NWAT_RS06815, NWAT_RS00830, NWAT_RS01535